L-Ndelta-acetylornithine biosynthesis in an organism or community that the file does not name
Subsystem of ec042 (PaulineGHG/aucomana), a genome-scale metabolic model of an organism or community that the file does not name. It holds 5 reactions and 4 genes.

1. Ornithine--oxo-glutarate aminotransferase (ORNITHINE-GLU-AMINOTRANSFERASE-RXN)
   L-ornithine + 2-oxoglutarate <-> L-glutamate-5-semialdehyde + L-glutamate  (cytosol)
   Genes: EC042_3366

2. glutamate 5-kinase (GLUTKIN-RXN)
   L-glutamate + ATP -> γ-L-glutamyl 5-phosphate + ADP  (cytosol)
   Genes: EC042_0303

3. gamma-glutamyl phosphate reductase (GLUTSEMIALDEHYDROG-RXN)
   γ-L-glutamyl 5-phosphate + NADPH + H+ -> NADP+ + L-glutamate-5-semialdehyde + phosphate  (cytosol)
   Genes: EC042_0304

4. L-glutamate 5-semialdehyde dehydratase (spontaneous) (SPONTPRO-RXN)
   H+ + H2O + (S)-1-pyrroline-5-carboxylate <-> L-glutamate-5-semialdehyde  (cytosol)

5. bifunctional protein PutA [includes: proline dehydrogenase; delta-1-pyrroline-5-carboxylate dehydrogenase] (RXN-14903)
   an electron-transfer quinone + L-proline -> an electron-transfer quinol + H+ + (S)-1-pyrroline-5-carboxylate  (cytosol)
   Genes: EC042_1089